Valine, leucine and isoleucine biosynthesis in Streptococcus pneumoniae SPN994038
Subsystem of Path2Models BMID000000142218, a genome-scale metabolic model of Streptococcus pneumoniae SPN994038. It holds 21 reactions and 10 genes.
The model assigns no subsystems; reactions are grouped by the KEGG pathway of their KEGG reaction, so a group may be only a fragment of its pathway. Arrows are two-way because the pipeline did not curate directions.

- H2O + citraconate(2-) <-> D-erythro-3-methylmalate(2-) in the intracellular. R03898 (EC 4.2.1.35), encoded by SPN994038_11110. KEGG R03898.
- (2R,3S)-3-isopropylmalate(2-) <-> 2-isopropylmaleate(2-) + H2O in the intracellular. 3-Isopropylmalate hydro-lyase (EC 4.2.1.33), encoded by SPN994038_11110. KEGG R04001.
- (2S)-2-isopropylmalate(2-) <-> 2-isopropylmaleate(2-) + H2O in the intracellular. 2-Isopropylmalate hydro-lyase (EC 4.2.1.33), encoded by SPN994038_11110. KEGG R03968.
- 3-hydroxy-3-methyl-2-oxobutanoate <-> 2-acetyllactate in the intracellular. 2-Acetolactate methylmutase (EC 1.1.1.86, 5.4.99.3), encoded by SPN994038_04240. KEGG R03052, R05071.
- H(+) + 2 pyruvate <-> CO(2) + 2-acetyllactate in the intracellular. pyruvate:pyruvate acetaldehydetransferase (decarboxylating) (EC 2.2.1.6, 4.1.3.18), encoded by SPN994038_04220 or SPN994038_04230. KEGG R00006, R00226.
- H(+) + 2-oxobutanoate + pyruvate <-> (S)-2-hydroxy-2-ethyl-3-oxobutanoate + CO(2) in the intracellular. pyruvate:2-oxobutanoate acetaldehydetransferase (decarboxylating) (EC 2.2.1.6, 4.1.3.18), encoded by SPN994038_04220 or SPN994038_04230. KEGG R08648.
- (S)-2-hydroxy-2-ethyl-3-oxobutanoate <-> (R)-3-hydroxy-3-methyl-2-oxopentanoate in the intracellular. (S)-2-Aceto-2-hydroxybutanoate:NADP+ oxidoreductase (isomerizing) (EC 1.1.1.86, 5.4.99.3), encoded by SPN994038_04240. KEGG R05069.
- H(+) + (R)-3-hydroxy-3-methyl-2-oxopentanoate + NADPH <-> (2R,3R)-2,3-dihydroxy-3-methylpentanoate + NADP(+) in the intracellular. (R)-2,3-Dihydroxy-3-methylpentanoate:NADP+ oxidoreductase (isomerizing) (EC 1.1.1.86), encoded by SPN994038_04240. KEGG R05068.
- H2O + (S)-3-methyl-2-oxovalerate <-> (2R,3R)-2,3-dihydroxy-3-methylpentanoate in the intracellular. (R)-2,3-Dihydroxy-3-methylpentanoate hydro-lyase (EC 4.2.1.9), encoded by SPN994038_18710. KEGG R05070.
- H(+) + 3-hydroxy-3-methyl-2-oxobutanoate + NADPH <-> NADP(+) + 2,3-dihydroxy-3-methylbutanoate in the intracellular. (R)-2,3-Dihydroxy-3-methylbutanoate:NADP+ oxidoreductase (isomerizing) (EC 1.1.1.86), encoded by SPN994038_04240. KEGG R04440.
- 2,3-dihydroxy-3-methylbutanoate <-> H2O + 3-methyl-2-oxobutanoate in the intracellular. 2,3-Dihydroxy-3-methylbutanoate hydro-lyase (EC 4.2.1.9), encoded by SPN994038_18710. KEGG R01209, R04441.
- 3-methyl-2-oxobutanoate + L-glutamate <-> L-valine zwitterion + 2-oxoglutarate in the intracellular. L-Valine:2-oxoglutarate aminotransferase (EC 2.6.1.42, 2.6.1.6), encoded by SPN994038_07560 or SPN994038_09450 or SPN994038_17460. KEGG R01214.
- 2-oxoglutarate + L-isoleucine zwitterion <-> (S)-3-methyl-2-oxovalerate + L-glutamate in the intracellular. L-Isoleucine:2-oxoglutarate aminotransferase (EC 2.6.1.42, 2.6.1.67), encoded by SPN994038_07560 or SPN994038_09450. KEGG R02199.
- H2O + L-isoleucine zwitterion + NAD(+) <-> H(+) + NADH(2-) + NH4(+) + (S)-3-methyl-2-oxovalerate in the intracellular. L-Isoleucine:NAD+ oxidoreductase(deaminating) (EC 1.4.1.9), encoded by SPN994038_07560 or SPN994038_09450. KEGG R02196.
- H(+) + NADH(2-) + NH4(+) + 4-methyl-2-oxopentanoate <-> L-leucine zwitterion + H2O + NAD(+) in the intracellular. L-leucine:NAD+ oxidoreductase (deaminating) (EC 1.4.1.9), encoded by SPN994038_07560 or SPN994038_09450. KEGG R01088.
- 4-methyl-2-oxopentanoate + L-glutamate <-> L-leucine zwitterion + 2-oxoglutarate in the intracellular. L-Leucine:2-oxoglutarate aminotransferase (EC 2.6.1.42, 2.6.1.6, 2.6.1.67), encoded by SPN994038_07560 or SPN994038_09450. KEGG R01090.
- H(+) + NADH(2-) + NH4(+) + 3-methyl-2-oxobutanoate <-> L-valine zwitterion + H2O + NAD(+) in the intracellular. L-Valine:NAD+ oxidoreductase(deaminating) (EC 1.4.1.23, 1.4.1.9), encoded by SPN994038_07560 or SPN994038_09450 or SPN994038_17460. KEGG R01434.
- 3-methyl-2-oxobutanoate + L-alanine zwitterion <-> L-valine zwitterion + pyruvate in the intracellular. L-Valine:pyruvate aminotransferase (EC 2.6.1.66), encoded by SPN994038_17460 or SPN994038_07560 or SPN994038_09450. KEGG R01215.
- NH4(+) + 2-oxobutanoate <-> L-threonine zwitterion in the intracellular. L-threonine ammonia-lyase (2-oxobutanoate-forming) (EC 4.3.1.19), encoded by SPN994038_04270. KEGG R00996.
- H2O + acetyl-CoA(4-) + 3-methyl-2-oxobutanoate <-> H(+) + CoA + (2S)-2-isopropylmalate(2-) in the intracellular. acetyl-CoA:3-methyl-2-oxobutanoate C-acetyltransferase (thioester-hydrolysing, carboxymethyl-forming) (EC 2.3.3.13, 4.1.3.12), encoded by SPN994038_09500. KEGG R01213.
- H2O + citraconate(2-) <-> D-citramalate(2-) in the intracellular. (R)-2-Methylmalate hydro-lyase (EC 4.2.1.35), encoded by SPN994038_11110. KEGG R03896.

Genes: SPN994038_04270, SPN994038_07560, SPN994038_09450, SPN994038_17460, SPN994038_11110, SPN994038_04240, SPN994038_09500, SPN994038_18710, SPN994038_04220, SPN994038_04230